One subsystem of AGORA2 Acinetobacter baumannii NIPH 410, a genome-scale metabolic model of Acinetobacter baumannii NIPH 410, version 2.01: 3 reactions and 9 genes.

1. Superoxide Dismutase, EC 1.15.1.1
   2 H+ + 2 superoxide → Hydrogen peroxide + O2  (cytosol)
   Genes: F910_RS11700 or F910_RS07320
   KEGG R00275; MetaNetX MNXR104498

2. hydrogen peroxide reductase (thioredoxin), EC 1.11.1.7
   Hydrogen peroxide + Reduced thioredoxin → 2 H2O + Oxidized thioredoxin  (cytosol)
   Genes: F910_RS08165 or F910_RS24150 or F910_RS21035
   MetaNetX MNXR84323

3. Hydrogen-Peroxide:Hydrogen-Peroxide Oxidoreductase Ec:1.11.1.6
   2 Hydrogen peroxide → 2 H2O + O2  (cytosol)
   Genes: F910_RS14975 or F910_RS17060 or F910_RS22105 or F910_RS17410
   MetaNetX MNXR1045

Subsystem: ROS detoxification